Tryptophan metabolism - Halomonas sp. H10-59
KEGG pathway hahq00380
Organism: Halomonas sp. H10-59 (Prokaryotes > Bacteria > other Gammaproteobacteria > Oceanospirillales)
Projected from a reference pathway through KEGG orthologs, so not all of it need apply to this organism.
Only part of this genome's gene assignments is listed here.
Class: Metabolism > Amino acid metabolism

Reactions:
- 3-Hydroxyanthranilate => Cinnavalininate. 2 3-Hydroxyanthranilate + 4 Oxygen <=> Cinnavalininate + 2 Superoxide + 2 Hydrogen peroxide + 2 H+ (R02670, EC 1.11.1.6). Catalysed by catalase: katE (NFG57_18050).
- 2-Oxoadipate => Glutaryl-CoA. 2-Oxoadipate + CoA + NAD+ <=> Glutaryl-CoA + CO2 + NADH + H+ (R01933, EC 1.2.1.-). Catalysed by dihydrolipoyl dehydrogenase: lpdA (NFG57_14195); 2-oxoglutarate dehydrogenase E2 component (dihydrolipoamide succinyltransferase): odhB (NFG57_14200).
